Staphylococcus_aureus_subsp._aureus_N315_SEED_model (yw595/SEED): Nicotinate and nicotinamide metabolism
Organism: Staphylococcus aureus subsp. aureus N315
6 reactions and 5 genes.
The model file names no subsystems; reactions are grouped by the subsystem or pathway that their identifiers have in BiGG, VMH, KEGG or MetaCyc, so a group may be only a fragment of its pathway.

- ATP + NAD ⇌ NADP + ADP in the cytosol. ATP:NAD+ 2'-phosphotransferase (EC 2.7.1.23), encoded by peg.889.
- PPi + Nicotinate ribonucleotide ⇌ H+ + PRPP + Niacin in the cytosol. Nicotinate D-ribonucleotide:pyrophosphate phosphoribosyltransferase (EC 2.4.2.11), encoded by peg.1782.
- H2O + Nicotinamide → NH3 + Niacin in the cytosol. Nicotinamide amidohydrolase (EC 3.5.1.19, 3.5.1.4), encoded by peg.1787.
- ATP + Nicotinate ribonucleotide ⇌ PPi + Deamido-NAD in the cytosol. ATP:nicotinamide-nucleotide adenylyltransferase (EC 2.7.7.18), encoded by peg.1469.
- ATP + NH3 + Deamido-NAD → NAD + PPi + AMP in the cytosol. Deamino-NAD+:ammonia ligase (AMP-forming) (EC 6.3.1.5, 6.3.5.1), encoded by peg.1781.
- H2O + Maleamate → NH3 + Maleate in the cytosol. Pyrazinamidase (EC 3.5.1.-), encoded by peg.1787.